One subsystem of AGORA2 Enterococcus faecium EnGen0377, a genome-scale metabolic model of Enterococcus faecium EnGen0377, version 2.01: 5 reactions and 5 genes.

reaction | equation | compartment | EC | gene rule | PMID
Dimethylallyltranstransferase | Dimethylallyl diphosphate + Isopentenyl diphosphate → Geranyl diphosphate + Diphosphate | cytosol | 2.5.1.1 | I577_RS04640 and unknown genes | -
Geranyltranstransferase | Geranyl diphosphate + Isopentenyl diphosphate → Farnesyl diphosphate + Diphosphate | cytosol | 2.5.1.10 | unknown genes and I577_RS04640) or I577_RS04640 | -
Farnesyltranstransferase | Farnesyl diphosphate + Isopentenyl diphosphate → 2-trans,6-trans,10-trans-geranylgeranyl diphosphate(3-) + Diphosphate | cytosol | 2.5.1.29 | I577_RS08555 or I577_RS08550 | -
Farnesyltranstransferase (Trans, Trans, Cis-Geranylgeranyl Diphosphate-Generating) | Farnesyl diphosphate + Isopentenyl diphosphate → Diphosphate + trans,trans,cis-Geranylgeranyl diphosphate | cytosol | 2.5.1.- | I577_RS13745 | -
Squalene epoxidase (nad[c]) | H+ + NADH + O2 + squalene → (S)-2,3-epoxysqualene + H2O + NAD+ | cytosol | - | E6A31_RS04150 [WP_002298541.1] | -

Subsystem: Cholesterol metabolism